Organism: Saccharomyces cerevisiae S288C
Source: YMDB

Reactions of these enzymes among the pathway's metabolites:
1. CDP-DG(16:0/16:0) + Glycerol 3-phosphate => PGP(16:0/16:0) + hydron + Cytidine monophosphate; enzyme: CDP-diacylglycerol--glycerol-3-phosphate 3-phosphatidyltransferase (PGS1)
2. PGP(16:0/16:0) + water => phosphate + PG(16:0/16:0); enzyme: Phosphatidylglycerophosphatase GEP4, mitochondrial (GEP4)
3. PG(16:0/16:0) + CDP-DG(16:0/16:0) => Cytidine monophosphate + Hydrogen Ion + CL(12:0/16:0/20:0/22:1(11Z)); enzyme: Cardiolipin synthase (CRD1)
4. CL(12:0/16:0/20:0/22:1(11Z)) => 1-MLCL(0:0/12:0/16:0/20:0); enzyme: Cld1p (N1P9W4)
5. PA(12:0/16:0) + Hydrogen Ion + Cytidine triphosphate => Pyrophosphate + CDP-DG(12:0/16:0); enzyme: Phosphatidate cytidylyltransferase (CDS1), Phosphatidate cytidylyltransferase, mitochondrial (TAM41)
6. CDP-DG(12:0/16:0) + Glycerol 3-phosphate => PGP(16:0/16:0) + Hydrogen Ion + Cytidine monophosphate; enzyme: CDP-diacylglycerol--glycerol-3-phosphate 3-phosphatidyltransferase (PGS1)
7. 2-MLCL(12:0/16:0/20:0/0:0) => CL(12:0/16:0/20:0/22:1(11Z)); enzyme: Taz1p (N1NWI7)

Proteins:
Probable 1-acyl-sn-glycerol-3-phosphate acyltransferase (SLC1, YDL052C, P33333); Glycerol-3-phosphate O-acyltransferase 1 (GPT1, YBL011W, P32784); Glycerol-3-phosphate O-acyltransferase 2 (GPT2, YKR067W, P36148); Lysophospholipid acyltransferase (ALE1, YOR175C, Q08548); CDP-diacylglycerol--glycerol-3-phosphate 3-phosphatidyltransferase (PGS1, YCL004W, P25578); Phosphatidate cytidylyltransferase (CDS1, YBR029C, P38221); Cardiolipin synthase (CRD1, YDL142C, Q07560); Lipase 5 (TGL5, YOR081C, Q12043); Lipase 4 (TGL4, YKR089C, P36165); Phosphatidylglycerophosphatase GEP4, mitochondrial (GEP4, YHR100C, P38812); Taz1p (N1NWI7); Cld1p (N1P9W4); Mitochondrial distribution and morphology protein 35 (MDM35, YKL053C-A, O60200); Mitochondrial distribution and morphology protein 10 (MDM10, YAL010C, P18409); Maintenance of mitochondrial morphology protein 1 (MMM1, YLL006W, P41800); Mitochondrial distribution and morphology protein 34 (MDM34, YGL219C, P53083); Phosphatidate cytidylyltransferase, mitochondrial (TAM41, YGR046W, P53230); Protein UPS1, mitochondrial (UPS1, YLR193C, Q05776); Lysophosphatidic acid:oleoyl-CoA acyltransferase 1 (LOA1, YPR139C, Q06508); Mitochondrial distribution and morphology protein 12 (MDM12, YOL009C, Q92328)

Metabolites:
Coenzyme A; Glycerol 3-phosphate; Pyrophosphate; LPA(16:0/0:0); Cytidine triphosphate; Palmityl-CoA; Dihydroxyacetone phosphate; Cytidine monophosphate; NADPH; NADP; hexadec-2-enoyl-CoA; palmitoyl-CoA; hydron; water; phosphate; PA(12:0/16:0); PA(16:0/16:1(9Z)); CL(12:0/16:0/20:0/22:1(11Z)); 1-MLCL(0:0/12:0/16:0/20:0); 2-MLCL(12:0/16:0/20:0/0:0); CDP-DG(12:0/16:0); CDP-DG(16:0/16:0); PGP(16:0/16:0); PG(16:0/16:0); Glycerone phosphate

Pathway: Cardiolipin Biosynthesis CL(12:0/16:0/20:0/22:1(11Z)) (PW007260)